One subsystem of ectocyc_23_juillet_correct_with_REVERSE (sthiele/pyasp), a genome-scale metabolic model of an organism or community that the file does not name: 8 reactions.
The model file names no subsystems; reactions are grouped by the subsystem or pathway that their identifiers have in BiGG, VMH, KEGG or MetaCyc, so a group may be only a fragment of its pathway.

reaction | equation | compartment | EC | gene rule | PMID
L-Citrulline:L-aspartate ligase (AMP-forming) | L-aspartate: C4H6NO4 + L-citrulline: C6H13N3O3 + ATP: C10H12N5O13P3 → H+: H + L-arginino-succinate: C10H17N4O6 + diphosphate: HO7P2 + AMP: C10H12N5O7P | CCO-CYTOSOL | - | - | -
N-(L-Argininosuccinate) arginie-lyase | L-arginino-succinate: C10H17N4O6 → L-arginine: C6H15N4O2 + fumarate: C4H2O4 | CCO-CYTOSOL | - | - | -
N-Acetyl-L-glutamate-5-semialdehyde:NADP+ 5-oxidoreductase | H+: H + N-acetylglutamyl-phosphate: C7H9NO8P + NADPH: C21H26N7O17P3 → N-acetyl-L-glutamate 5-semialdehyde: C7H10NO4 + NADP+: C21H25N7O17P3 + phosphate: HO4P | CCO-CYTOSOL | - | - | -
N2-Acetyl-L-ornithine:2-oxoglutarate aminotransferase | L-glutamate: C5H8NO4 + N-acetyl-L-glutamate 5-semialdehyde: C7H10NO4 → N-acetyl-L-ornithine: C7H14N2O3 + 2-oxoglutarate: C5H4O5 | CCO-CYTOSOL | - | - | -
N2-Acetyl-L-ornithine amidohydrolase | N-acetyl-L-ornithine: C7H14N2O3 + H2O: H2O → L-ornithine: C5H13N2O2 + acetate: C2H3O2 | CCO-CYTOSOL | - | - | -
Carbon-dioxide:L-glutamine amido-ligase (ADP-forming, | 2 ATP: C10H12N5O13P3 + L-glutamine: C5H10N2O3 + bicarbonate: CHO3 + H2O: H2O → 2 H+: H + L-glutamate: C5H8NO4 + 2 ADP: C10H12N5O10P2 + phosphate: HO4P + carbamoyl-phosphate: CH2NO5P | CCO-CYTOSOL | - | - | -
Acetyl-CoA:L-glutamate N-acetyltransferase | L-glutamate: C5H8NO4 + acetyl-CoA: C23H34N7O17P3S → H+: H + N-acetyl-L-glutamate: C7H9NO5 + coenzyme A: C21H32N7O16P3S | CCO-CYTOSOL | - | - | -
ATP:N-acetyl-L-glutamate 5-phosphotransferase | N-acetyl-L-glutamate: C7H9NO5 + ATP: C10H12N5O13P3 → N-acetylglutamyl-phosphate: C7H9NO8P + ADP: C10H12N5O10P2 | CCO-CYTOSOL | - | - | -

Subsystem: L-arginine biosynthesis I (via L-ornithine)